Pathway: Cysteine and methionine metabolism - Chlamydia trachomatis E/150
KEGG pathway ctk00270
Organism: Chlamydia trachomatis E/150 (Prokaryotes > Bacteria > Chlamydiota > Chlamydia)
Derived from the reference map by orthology, which does not show that the pathway is active here.
Class: Metabolism > Amino acid metabolism

Reactions
5'-Methylthioadenosine => S-Methyl-5-thio-D-ribose 1-phosphate. 5'-Methylthioadenosine + Orthophosphate <=> Adenine + S-Methyl-5-thio-D-ribose 1-phosphate (R01402, EC 2.4.2.28). Catalysed by purine-nucleoside/S-methyl-5'-thioadenosine phosphorylase / adenosine deaminase: E150_00300.
L-Aspartate => 4-Phospho-L-aspartate. ATP + L-Aspartate <=> ADP + 4-Phospho-L-aspartate (R00480, EC 2.7.2.4). Catalysed by aspartate kinase: E150_01910.
4-Phospho-L-aspartate => L-Aspartate 4-semialdehyde. L-Aspartate 4-semialdehyde + Orthophosphate + NADP+ <=> 4-Phospho-L-aspartate + NADPH + H+ (R02291, EC 1.2.1.11). Catalysed by aspartate-semialdehyde dehydrogenase: E150_01915.
3-Sulfino-L-alanine => 3-Sulfinylpyruvate. 3-Sulfino-L-alanine + 2-Oxoglutarate <=> 3-Sulfinylpyruvate + L-Glutamate (R02619, EC 2.6.1.1). Catalysed by aspartate aminotransferase: E150_03380.
L-Cysteine <=> Mercaptopyruvate. L-Cysteine + 2-Oxoglutarate <=> Mercaptopyruvate + Glutamate (R00896, EC 2.6.1.1). Catalysed by aspartate aminotransferase: E150_03380.
L-Cysteate <=> 3-Sulfopyruvate. L-Cysteate + 2-Oxoglutarate <=> 3-Sulfopyruvate + L-Glutamate (R02433, EC 2.6.1.1). Catalysed by aspartate aminotransferase: E150_03380.
(2R)-3-Sulfolactate <=> 3-Sulfopyruvate. (2R)-3-Sulfolactate + NAD+ <=> 3-Sulfopyruvate + NADH + H+ (R07136, EC 1.1.1.37). Catalysed by malate dehydrogenase: E150_01980.
